One subsystem of Results_151012_ethanol_0.25_iMM904_NADcorrected_1127_FTHFLm (tlawrence3/Tasmanian-Devil), a genome-scale metabolic model of Saccharomyces cerevisiae S288C: 14 reactions and 10 genes.
The model file names no subsystems; reactions are grouped by the subsystem or pathway that their identifiers have in BiGG, VMH, KEGG or MetaCyc, so a group may be only a fragment of its pathway.

1. Acteylornithine transaminase  irreversible  mitochondrial, EC 2.6.1.11
   N Acetyl L glutamate 5 semialdehyde + L_Glutamate => N2 Acetyl L ornithine + 2_Oxoglutarate  (mitochondrion)
   Genes: ARG8 [YOL140W]

2. Ornithine transacetylase  irreversible  mitochondrial, EC 2.3.1.35
   N2 Acetyl L ornithine + L_Glutamate => N Acetyl L glutamate + Ornithine  (mitochondrion)
   Genes: ARG7 [YMR062C]

3. Acetylglutamate kinase  mitochondrial, EC 2.7.2.8
   N Acetyl L glutamate + ATP => N Acetyl L glutamyl 5 phosphate + ADP  (mitochondrion)
   Genes: ARG56 [YER069W]

4. N acetylputrescine oxygen oxireductase  deaminating, EC 1.4.3.4
   N_Acetylputrescine + H2O + O2 => Hydrogen_peroxide + N4_Acetylaminobutanal + Ammonium  (cytosol)

5. N4 AcetylaminobutanalNAD oxidoreductase, EC 1.2.1.3
   H2O + N4_Acetylaminobutanal + NAD+ => 4_Acetamidobutanoate + 2 H + Nicotinamide adenine dinucleotide reduced  (cytosol)

6. Argininosuccinate lyase, EC 4.3.2.1
   N omega L Arginino succinate <=> L_Arginine + Fumarate  (cytosol)
   Genes: ARG4 [YHR018C]

7. Carbamoyl-phosphate synthase (glutamine-hydrolysing), EC 6.3.5.5
   2 ATP + L_Glutamine + H2O + Bicarbonate => 2 ADP + Carbamoyl_phosphate + L_Glutamate + 2 H + Phosphate  (cytosol)
   Genes: (CPA2 [YJR109C] and CPA1 [YOR303W]) or URA2 [YJL130C]

8. 2-keto-4-methylthiobutyrate transamination, EC 2.6.1.5, 2.6.1.57
   2 keto 4 methylthiobutyrate + L_Glutamate => 2_Oxoglutarate + L_Methionine  (cytosol)

9. 4-aminobutyrate transaminase, EC 2.6.1.19
   4_Aminobutanoate + 2_Oxoglutarate => L_Glutamate + Succinic_semialdehyde  (cytosol)
   Genes: UGA1 [YGR019W]

10. Succinate-semialdehyde dehydrogenase (NADP), EC 1.2.1.16, 1.2.1.79
   H2O + NADP+ + Succinic_semialdehyde => 2 H + Nicotinamide adenine dinucleotide phosphate reduced + Succinate  (cytosol)
   Genes: UGA2 [YBR006W]

11. 5-methylthioribose-1-phosphate isomerase, EC 5.3.1.23
   5 Methylthio 5 deoxy D ribose 1 phosphate <=> 5 Methylthio 5 deoxy D ribulose 1 phosphate  (cytosol)

12. 5-Methylthio-5-deoxy-D-ribulose 1-phosphate dehydratase, EC 4.2.1.109
   5 Methylthio 5 deoxy D ribulose 1 phosphate => 2 3 diketo 5 methylthio 1 phosphopentane + H2O  (cytosol)

13. Proline oxidase  NAD   mitochondrial, EC 1.5.1.2, 1.5.99.8
   NAD+ + L_Proline => 1 Pyrroline 5 carboxylate + 2 H + Nicotinamide adenine dinucleotide reduced  (mitochondrion)
   Genes: PUT1 [YLR142W]

14. Spermidine acetyltransferase, EC 2.3.1.57
   Acetyl_CoA + Spermidine => N1_Acetylspermidine + Coenzyme_A + H  (cytosol)

Genes: UGA1, ARG56, ARG8, ARG4, CPA2, CPA1, URA2, ARG7, PUT1, UGA2

Subsystem: Arginine and proline metabolism